KBase model GCF_001314945.1: Pyruvate metabolism
Organism: Apilactobacillus kunkeei
5 reactions and 6 genes.
The model file names no subsystems; reactions are grouped by the subsystem or pathway that their identifiers have in BiGG, VMH, KEGG or MetaCyc, so a group may be only a fragment of its pathway.

- 2 Cytochrome c3+ + D-Lactate ⇌ Pyruvate + 2 H+ + 2 Cytochrome c2+ in the cytosol. (R)-Lactate:ferricytochrome-c 2-oxidoreductase (EC 1.1.2.4), encoded by APS55_RS05840 and APS55_RS02670.
- NAD + D-Lactate ⇌ NADH + Pyruvate + H+ in the cytosol. (R)-Lactate:NAD+ oxidoreductase (EC 1.1.1.28), encoded by APS55_RS05840 and APS55_RS02670.
- 2 Cytochrome c3+ + L-Lactate ⇌ Pyruvate + 2 H+ + 2 Cytochrome c2+ in the cytosol. (S)-Lactate:ferricytochrome-c 2-oxidoreductase (EC 1.1.2.3), encoded by APS55_RS01255 and APS55_RS07070.
- NAD + L-Malate ⇌ NADH + CO2 + Pyruvate in the cytosol. (S)-malate:NAD+ oxidoreductase (decarboxylating) (EC 1.1.1.38, 1.1.1.39), encoded by APS55_RS03160.
- Phosphate + Oxaloacetate + H+ ⇌ H2O + CO2 + Phosphoenolpyruvate in the cytosol. phosphate:oxaloacetate carboxy-lyase (adding phosphate;phosphoenolpyruvate-forming) (EC 4.1.1.31), encoded by APS55_RS04315.